Path2Models BMID000000142663: Lysine biosynthesis
Organism: Glaciecola psychrophila 170
15 reactions and 15 genes.
The model assigns no subsystems; reactions are grouped by the KEGG pathway of their KEGG reaction, so a group may be only a fragment of its pathway. Arrows are two-way because the pipeline did not curate directions.

- ATP + L-aspartate(1-) <=> 4-phosphonato-L-aspartic acid(2-) + ADP in the intracellular. ATP:L-aspartate 4-phosphotransferase (EC 2.7.2.4), encoded by C427_0708 or C427_1276.
- H(+) + 4-phosphonato-L-aspartic acid(2-) + NADPH <=> L-aspartate 4-semialdehyde + NADP(+) + phosphate in the intracellular. L-Aspartate-4-semialdehyde:NADP+ oxidoreductase (phosphorylating) (EC 1.2.1.11), encoded by C427_1426.
- H(+) + NADH(2-) + L-aspartate 4-semialdehyde <=> L-homoserine zwitterion + NAD(+) in the intracellular. L-Homoserine:NAD+ oxidoreductase (EC 1.1.1.3), encoded by C427_0708.
- H(+) + L-aspartate 4-semialdehyde + NADPH <=> L-homoserine zwitterion + NADP(+) in the intracellular. L-homoserine:NADP+ oxidoreductase (EC 1.1.1.3), encoded by C427_0708.
- H(+) + NADPH + (S)-2,3-dihydrodipicolinate <=> (S)-2,3,4,5-tetrahydrodipicolinate(2-) + NADP(+) in the intracellular. 2,3,4,5-Tetrahydrodipicolinate:NADP+ oxidoreductase (EC 1.3.1.26), encoded by C427_3154.
- H(+) + NADH(2-) + (S)-2,3-dihydrodipicolinate <=> (S)-2,3,4,5-tetrahydrodipicolinate(2-) + NAD(+) in the intracellular. 2,3,4,5-Tetrahydrodipicolinate:NAD+ oxidoreductase (EC 1.3.1.26), encoded by C427_3154.
- H2O + (S)-2,3,4,5-tetrahydrodipicolinate(2-) + succinyl-CoA(5-) <=> CoA + L-2-succinylamino-6-oxoheptanedioate(3-) in the intracellular. Succinyl-CoA:2,3,4,5-tetrahydropyridine-2,6-dicarboxylate N-succinyltransferase (EC 2.3.1.117), encoded by C427_1360.
- L-2-succinylamino-6-oxoheptanedioate(3-) + L-glutamate <=> N-(3-carboxylatopropionyl)-LL-2,6-diaminopimelate(2-) + 2-oxoglutarate in the intracellular. N-Succinyl-L-2,6-diaminoheptanedioate:2-oxoglutarate amino-transferase (EC 2.6.1.17), encoded by C427_5050.
- succinate(2-) + (2S,6S)-2,6-diaminopimelic acid dizwitterion <=> N-(3-carboxylatopropionyl)-LL-2,6-diaminopimelate(2-) + H2O in the intracellular. N-Succinyl-LL-2,6-diaminoheptanedioate amidohydrolase (EC 3.5.1.18), encoded by C427_3200.
- pyruvate + L-aspartate 4-semialdehyde <=> H(+) + H2O + (4S)-4-hydroxy-2,3,4,5-tetrahydro-(2S)-dipicolinate in the intracellular. L-aspartate-4-semialdehyde hydro-lyase [adding pyruvate and cyclizing; (2S,4S)-4-hydroxy-2,3,4,5-tetrahydrodipicolinate-forming] (EC 4.3.3.-, 4.3.3.7), encoded by C427_2521.
- H(+) + UDP-N-acetylmuramoyl-L-alanyl-D-glutamyl-6-carboxy-L-lysyl-D-alanyl-D-alanine + ADP + phosphate <=> UDP-N-acetylmuramoyl-L-alanyl-D-gamma-glutamyl-meso-2,6-diaminoheptanedioate(4-) + ATP + D-alanyl-D-alanine in the intracellular. UDP-N-acetylmuramoyl-L-alanyl-D-glutamyl-meso-2,6-diaminoheptanedioate:D-alanyl-D-alanine ligase(ADP-forming) (EC 6.3.2.10, 6.3.2.15), encoded by C427_0915.
- H(+) + UDP-N-acetylmuramoyl-L-alanyl-D-gamma-glutamyl-meso-2,6-diaminoheptanedioate(4-) + ADP + phosphate <=> ATP + meso-2,6-diaminopimelic acid dizwitterion + UDP-N-acetylmuramoyl-L-alanyl-D-glutamate(4-) in the intracellular. UDP-N-acetylmuramoyl-L-alanyl-D-glutamate:(L)-meso-2,6-diaminoheptanedioate gamma-ligase (ADP-forming) (EC 6.3.2.13), encoded by C427_0913.
- (2S,6S)-2,6-diaminopimelic acid dizwitterion <=> meso-2,6-diaminopimelic acid dizwitterion in the intracellular. LL-2,6-Diaminoheptanedioate 2-epimerase (EC 5.1.1.7), encoded by C427_5253.
- H(+) + meso-2,6-diaminopimelic acid dizwitterion <=> CO(2) + L-lysinium(1+) in the intracellular. meso-2,6-diaminoheptanedioate carboxy-lyase (L-lysine-forming) (EC 4.1.1.20), encoded by C427_2117 or C427_5252.
- H2O + but-1-ene-1,2,4-tricarboxylate <=> (2R)-homocitrate in the intracellular. 2-Hydroxybutane-1,2,4-tricarboxylate hydro-lyase (EC 4.2.1.114, 4.2.1.36, 4.2.1.79), encoded by C427_2300 or C427_2936.

Genes: C427_0708, C427_1276, C427_1426, C427_0915, C427_2521, C427_3154, C427_1360, C427_5050, C427_3200, C427_5253, C427_2117, C427_5252, C427_0913, C427_2300, C427_2936